Escherichia_albertii_Metacyc (JunGeng/Microbiota-D3): L-alanine biosynthesis I
Organism: Escherichia albertii
3 reactions and 4 genes.

- 2-oxoglutarate + L-valine <-> 3-methyl-2-oxobutanoate + L-glutamate in the system. valine transaminase;L-valine:2-oxoglutarate aminotransferase;branched chain amino acid transaminase (EC 2.6.1.42), encoded by WP_000208522.1.
- pyruvate + L-valine <-> 3-methyl-2-oxobutanoate + L-alanine in the system. valinemdashpyruvate aminotransferase (EC 2.6.1.66), encoded by WP_059254286.1.
- L-alanine <-> D-alanine in the system. alanine racemase (EC 5.1.1.1), encoded by alr [WP_001147294.1] or WP_044712576.1.